AGORA2 Bacillus cereus BDRD Cer4: Urea cycle
Organism: Bacillus cereus BDRD Cer4
10 reactions and 19 genes.

- Acetyl-CoA + L-glutamate -> N-acetyl-L-glutamate(2-) + CoA + H+ in the cytosol. N-acetylglutamate synthase (EC 2.3.1.1), encoded by 526978.3.4061_19_1.peg or 526978.3.4061_19_1.peg. MetaNetX MNXR30582.
- N(2)-acetyl-L-ornithine + H2O <-> Acetate + Ornithine in the cytosol. Acetylornithine deacetylase, reversible (EC 3.5.1.14, 3.5.1.16), encoded by 526978.3.4063_8.peg or 526978.3.5539.peg. MetaNetX MNXR30607.
- L-arginine + Glycine <-> guanidinoacetic acid + Ornithine in the cytosol. Glycine Amidinotransferase, Cytosolic (EC 2.1.4.1), encoded by WP_000667670.1 or BCERE0015_RS15880 or BCERE0015_RS02800. MetaNetX MNXR100312.
- Carbamoyl phosphate + Ornithine <-> L-citrulline + H+ + phosphate in the cytosol. ornithine carbamoyltransferase (EC 2.1.3.3), encoded by 526978.3.4064_21.peg or 526978.3.47_21.peg. MetaNetX MNXR51003.
- L-citrulline + H2O + 2 H+ -> CO2 + Ammonium + Ornithine in the cytosol. L Citrulline N5 carbamoyldihydrolase, encoded by BCERE0015_RS04950 or BCERE0015_RS11735 or WP_000337598.1 or WP_000285230.1.
- H+ + Ornithine -> CO2 + Putrescine in the cytosol. Ornithine Decarboxylase (EC 4.1.1.17), encoded by WP_000280679.1 or BCERE0015_RS06850. Rhea 22967; KEGG R00670; MetaNetX MNXR102209.
- S-Adenosylmethioninamine + Putrescine -> 5-Methylthioadenosine + H+ + Spermidine in the cytosol. Spermidine Synthase (EC 2.5.1.16), encoded by BCERE0015_RS25305 or BCERE0015_RS26115. KEGG R01920; MetaNetX MNXR95860.
- 2-acetamido-5-oxopentanoate + NADP+ + phosphate <-> N-acetyl-L-gamma-glutamyl phosphate(3-) + H+ + NADPH in the cytosol. N-acetyl-g-glutamyl-phosphate reductase (EC 1.2.1.38), encoded by 526978.3.4062.peg. MetaNetX MNXR571.
- L-arginine + H2O -> Ornithine + Urea in the cytosol. Arginase (EC 3.5.3.1), encoded by WP_000711563.1 or BCERE0015_RS00805. Rhea 20572; KEGG R00551; MetaNetX MNXR95945.
- L-Glutamate 5-semialdehyde -> 1-Pyrroline-5-carboxylate + H2O + H+ in the cytosol. L-Glutamate 5-Semialdehyde Dehydratase (Spontaneous), no gene assigned. Rhea 28237; KEGG R03314; MetaNetX MNXR99897.

Genes: 526978.3.4061_19_1.peg, 526978.3.4063_8.peg, 526978.3.5539.peg, 526978.3.4062.peg, WP_000711563.1, BCERE0015_RS00805, BCERE0015_RS04950, BCERE0015_RS11735, WP_000337598.1, WP_000285230.1, WP_000667670.1, BCERE0015_RS15880, BCERE0015_RS02800, 526978.3.4064_21.peg, 526978.3.47_21.peg, WP_000280679.1, BCERE0015_RS06850, BCERE0015_RS25305, BCERE0015_RS26115